Starch and sucrose metabolism - Cutibacterium acnes SK137
KEGG pathway pak00500
Organism: Cutibacterium acnes SK137 (Prokaryotes > Bacteria > Actinomycetota > Cutibacterium)
Genes are placed on KEGG's reference pathway by orthology. The organism may not use every step.
Class: Metabolism > Carbohydrate metabolism

Glycogen degradation, glycogen => glucose-6P (module M00855, complete in this genome):
(1) Starch => D-Glucose 1-phosphate. Starch + Orthophosphate <=> Amylose + D-Glucose 1-phosphate (R02111, EC 2.4.1.1). Catalysed by glycogen phosphorylase: glgP (HMPREF0675_3081); 4-alpha-glucanotransferase: malQ (HMPREF0675_4733); glycogen debranching enzyme: glgX (HMPREF0675_4177).
(2) D-Glucose 1-phosphate <=> D-Glucose 6-phosphate (R08639, EC 5.4.2.2). Catalysed by phosphoglucomutase: pgm (HMPREF0675_4167).

Glycogen biosynthesis, glucose-1P => glycogen/starch (module M00854, partly present):
(1) D-Glucose 1-phosphate => UDP-glucose. UTP + D-Glucose 1-phosphate <=> Diphosphate + UDP-glucose (R00289, EC 2.7.7.9). Catalysed by UTP--glucose-1-phosphate uridylyltransferase: HMPREF0675_3534.
(2) UDP-glucose => Amylose. Reaction R00292. No gene is listed for this step.
(3) From the substrate of step 1: D-Glucose 1-phosphate => ADP-glucose. ATP + D-Glucose 1-phosphate <=> Diphosphate + ADP-glucose (R00948, EC 2.7.7.27). Catalysed by glucose-1-phosphate adenylyltransferase: glgC (HMPREF0675_3707).
(4) ADP-glucose => Amylose. Reaction R02421. No gene is listed for this step.
(5) Amylose <=> Starch (R02110, EC 2.4.1.18). Catalysed by 1,4-alpha-glucan branching enzyme: glgB (HMPREF0675_4173).

Further reactions:
  D-Glucose => D-Glucose 6-phosphate. ATP + D-Glucose <=> ADP + D-Glucose 6-phosphate (R00299, EC 2.7.1.2). Catalysed by glucokinase: HMPREF0675_3791.
  alpha,alpha-Trehalose => D-Glucose + beta-D-Glucose 1-phosphate. alpha,alpha-Trehalose + Orthophosphate <=> D-Glucose + beta-D-Glucose 1-phosphate (R02727, EC 2.4.1.64). Catalysed by alpha,alpha-trehalose phosphorylase: HMPREF0675_4170.
  D-Glucose 6-phosphate <=> D-Fructose 6-phosphate (R00771, EC 5.3.1.9). Catalysed by glucose-6-phosphate isomerase: pgi (HMPREF0675_5192).
  UDP-glucose + D-Glucose 6-phosphate => alpha,alpha'-Trehalose 6-phosphate. UDP-glucose + alpha-D-Glucose 6-phosphate <=> UDP + alpha,alpha'-Trehalose 6-phosphate (R02737, EC 2.4.1.15). Catalysed by trehalose 6-phosphate synthase: HMPREF0675_4019.
  alpha,alpha'-Trehalose 6-phosphate => alpha,alpha-Trehalose. alpha,alpha'-Trehalose 6-phosphate + H2O <=> alpha,alpha-Trehalose + Orthophosphate (R02778, EC 3.1.3.12). Catalysed by trehalose 6-phosphate phosphatase: otsB (HMPREF0675_4020).
  alpha,alpha-Trehalose => alpha,alpha'-Trehalose 6-phosphate. alpha,alpha-Trehalose + Protein N(pi)-phospho-L-histidine <=> alpha,alpha'-Trehalose 6-phosphate + Protein histidine (R02780, EC 2.7.1.201). Catalysed by sugar PTS system EIIA component: ptbA (HMPREF0675_3339), ptbA (HMPREF0675_3749).
  D-Glucose 1-phosphate + ADP-glucose => alpha-Maltose 1-phosphate. ADP-glucose + D-Glucose 1-phosphate <=> ADP + alpha-Maltose 1-phosphate (R11530, EC 2.4.1.342). Catalysed by alpha-maltose-1-phosphate synthase: glgA (HMPREF0675_3706).
  alpha-Maltose 1-phosphate => Amylose. alpha-Maltose 1-phosphate + Amylose(n) <=> Orthophosphate + Amylose(n+2) (R09994, EC 2.4.99.16). Catalysed by starch synthase (maltosyl-transferring): HMPREF0675_4176.
  Cellobiose => 6-Phospho-beta-D-glucosyl-(1,4)-D-glucose. Protein N(pi)-phospho-L-histidine + Cellobiose <=> Protein histidine + 6-Phospho-beta-D-glucosyl-(1,4)-D-glucose (R11172, EC 2.7.1.205). Catalysed by cellobiose PTS system EIIA component: HMPREF0675_4209; cellobiose PTS system EIIB component: HMPREF0675_4207; cellobiose PTS system EIIC component: HMPREF0675_4208.
  6-Phospho-beta-D-glucosyl-(1,4)-D-glucose => D-Glucose 6-phosphate + D-Glucose. 6-Phospho-beta-D-glucosyl-(1,4)-D-glucose + H2O <=> D-Glucose + D-Glucose 6-phosphate (R00839, EC 3.2.1.86). Catalysed by 6-phospho-beta-glucosidase: HMPREF0675_3061; 6-phospho-beta-glucosidase: HMPREF0675_4206.
  Starch <=> Dextrin + Maltose (R02112, EC 3.2.1.1, 3.2.1.133). Catalysed by cyclomaltodextrinase / maltogenic alpha-amylase / neopullulanase: HMPREF0675_3653; maltose alpha-D-glucosyltransferase / alpha-amylase: treS (HMPREF0675_4175).
  Maltose => D-Glucose. Maltose + H2O <=> 2 D-Glucose (R00028, EC 3.2.1.20). Catalysed by alpha-glucosidase: HMPREF0675_4668, HMPREF0675_5412.
  Maltose <=> alpha,alpha-Trehalose (R01557, EC 5.4.99.16). Catalysed by maltose alpha-D-glucosyltransferase / alpha-amylase: treS.
  Maltose => Maltose 6'-phosphate. Protein N(pi)-phospho-L-histidine + Maltose <=> Protein histidine + Maltose 6'-phosphate (R04111, EC 2.7.1.208). Catalysed by sugar PTS system EIIA component: ptbA.
  Maltose => D-Glucose + Amylose. Amylose + n D-Glucose <=> n Maltose (R05196, EC 2.4.1.25). Catalysed by 4-alpha-glucanotransferase: malQ.
  Maltose => alpha-Maltose 1-phosphate. ATP + Maltose <=> ADP + alpha-Maltose 1-phosphate (R09945, EC 2.7.1.175). Catalysed by maltokinase: HMPREF0675_4174.
  Cyclomaltodextrin => Maltodextrin. Cyclomaltodextrin + H2O <=> Maltodextrin (R03122, EC 3.2.1.54). Catalysed by cyclomaltodextrinase / maltogenic alpha-amylase / neopullulanase: HMPREF0675_3653.
  Maltodextrin => Maltose. Maltodextrin + H2O <=> Maltose (R11262, EC 3.2.1.1, 3.2.1.133). Catalysed by cyclomaltodextrinase / maltogenic alpha-amylase / neopullulanase: HMPREF0675_3653; maltose alpha-D-glucosyltransferase / alpha-amylase: treS.
  Sucrose => D-Glucose + D-Fructose. Sucrose + H2O <=> D-Fructose + D-Glucose (R00801, EC 3.2.1.20). Catalysed by alpha-glucosidase: HMPREF0675_4668, HMPREF0675_5412.
  Sucrose => Sucrose 6-phosphate. Sucrose + Protein N(pi)-phospho-L-histidine <=> Sucrose 6-phosphate + Protein histidine (R00811, EC 2.7.1.211). Catalysed by sucrose PTS system EIIBCA or EIIBC component: HMPREF0675_4203.
  Sucrose => D-Fructose + Amylose. Sucrose + Amylose <=> D-Fructose + Amylose (R01823, EC 2.4.1.4). Catalysed by amylosucrase: HMPREF0675_3957.

Modules complete in this genome:
  Glycogen degradation, glycogen => glucose-6P (M00855)
